# Biosynthesis of secondary metabolites - Escherichia coli O7:K1 CE10 (part 3 of 3)
KEGG pathway eoc01110
Organism: Escherichia coli O7:K1 CE10 (Prokaryotes > Bacteria > Enterobacteria > Escherichia)
Derived from the reference map by orthology, which does not show that the pathway is active here.

## Further reactions
- L-Glutamate 5-semialdehyde <=> L-Glutamyl 5-phosphate. L-Glutamate 5-semialdehyde + Orthophosphate + NADP+ <=> L-Glutamyl 5-phosphate + NADPH + H+ (R03313, EC 1.2.1.41). Catalysed by glutamate-5-semialdehyde dehydrogenase: proA (CE10_0244).
- N-Acetyl-L-glutamate 5-semialdehyde <=> N-Acetyl-L-glutamate 5-phosphate. N-Acetyl-L-glutamate 5-semialdehyde + Orthophosphate + NADP+ <=> N-Acetyl-L-glutamate 5-phosphate + NADPH + H+ (R03443, EC 1.2.1.38). Catalysed by N-acetyl-gamma-glutamyl-phosphate reductase: argC (CE10_4632).
- L-Ornithine <=> Putrescine. L-Ornithine <=> Putrescine + CO2 (R00670, EC 4.1.1.17). Catalysed by ornithine decarboxylase: speF (CE10_0682), speC (CE10_3414).
- S-Adenosylmethioninamine + Putrescine <=> Spermidine. S-Adenosylmethioninamine + Putrescine <=> 5'-Methylthioadenosine + Spermidine (R01920, EC 2.5.1.16). Catalysed by spermidine synthase: speE (CE10_0121).
- sn-Glycerol 3-phosphate <=> Glycerone phosphate. sn-Glycerol 3-phosphate + NAD+ <=> Glycerone phosphate + NADH + H+ (R00842, EC 1.1.1.94). Catalysed by glycerol-3-phosphate dehydrogenase (NAD(P)+): gpsA (CE10_4168).
- sn-Glycerol 3-phosphate <=> Glycerone phosphate. sn-Glycerol 3-phosphate + NADP+ <=> Glycerone phosphate + NADPH + H+ (R00844, EC 1.1.1.94). Catalysed by glycerol-3-phosphate dehydrogenase (NAD(P)+): gpsA.
- sn-Glycerol 3-phosphate <=> Glycerone phosphate. sn-Glycerol 3-phosphate + FAD <=> Glycerone phosphate + FADH2 (R00848, EC 1.1.5.3). Catalysed by glycerol-3-phosphate dehydrogenase: glpA (CE10_2619), glpD (CE10_3946); glycerol-3-phosphate dehydrogenase subunit B: glpB (CE10_2620); glycerol-3-phosphate dehydrogenase subunit C: glpC (CE10_2621).
- sn-Glycerol 3-phosphate <=> 1-Acyl-sn-glycerol 3-phosphate. sn-Glycerol 3-phosphate + Acyl-CoA <=> 1-Acyl-sn-glycerol 3-phosphate + CoA (R00851, EC 2.3.1.15). Catalysed by glycerol-3-phosphate O-acyltransferase: plsB (CE10_4755).
- sn-Glycerol 3-phosphate <=> 1-Acyl-sn-glycerol 3-phosphate. Acyl phosphate + sn-Glycerol 3-phosphate <=> 1-Acyl-sn-glycerol 3-phosphate + Orthophosphate (R12241, EC 2.3.1.275). Catalysed by acyl phosphate:glycerol-3-phosphate acyltransferase: plsY (CE10_3588).
- D-Ribulose 5-phosphate <=> D-Xylulose 5-phosphate (R01529, EC 5.1.3.1). Catalysed by ribulose-phosphate 3-epimerase: rpe (CE10_3903).
- 2-Polyprenyl-6-methoxyphenol <=> 2-Polyprenyl-6-methoxy-1,4-benzoquinone. 2-Polyprenyl-6-methoxyphenol + Oxygen <=> 2-Polyprenyl-6-methoxy-1,4-benzoquinone + H2O (R08773, EC 1.14.13.-). Catalysed by 2-octaprenyl-6-methoxyphenol hydroxylase: ubiH.
- 2-Polyprenyl-6-methoxy-1,4-benzoquinone <=> 2-Polyprenyl-3-methyl-6-methoxy-1,4-benzoquinone. 2-Polyprenyl-6-methoxy-1,4-benzoquinone + S-Adenosyl-L-methionine <=> 2-Polyprenyl-3-methyl-6-methoxy-1,4-benzoquinone + S-Adenosyl-L-homocysteine (R08774). Catalysed by demethylmenaquinone methyltransferase / 2-methoxy-6-polyprenyl-1,4-benzoquinol methylase: ubiE.
- 2-Polyprenyl-3-methyl-6-methoxy-1,4-benzoquinone <=> 2-Polyprenyl-3-methyl-5-hydroxy-6-methoxy-1,4-benzoquinone. 2-Polyprenyl-3-methyl-6-methoxy-1,4-benzoquinone + Reduced acceptor + Oxygen <=> 2-Polyprenyl-3-methyl-5-hydroxy-6-methoxy-1,4-benzoquinone + Acceptor + H2O (R08775, EC 1.14.13.-). Catalysed by 3-demethoxyubiquinol 3-hydroxylase: ubiF.
- D-Fructose 6-phosphate <=> D-Fructose 1,6-bisphosphate. ATP + D-Fructose 6-phosphate <=> ADP + D-Fructose 1,6-bisphosphate (R00756, EC 2.7.1.11). Catalysed by 6-phosphofructokinase 1: pfkA (CE10_4584); 6-phosphofructokinase 2: pfkB (CE10_2002).
- D-Fructose 1,6-bisphosphate <=> Glycerone phosphate + D-Glyceraldehyde 3-phosphate (R01068, EC 4.1.2.13). Catalysed by fructose-bisphosphate aldolase, class II: fbaA (CE10_3361), CE10_4217, CE10_4218; fructose-bisphosphate aldolase, class I: fbaB (CE10_2411).
- D-Glyceraldehyde 3-phosphate <=> Glycerone phosphate (R01015, EC 5.3.1.1). Catalysed by triosephosphate isomerase (TIM): tpiA (CE10_4587).
- D-Glyceraldehyde 3-phosphate <=> 3-Phospho-D-glyceroyl phosphate. D-Glyceraldehyde 3-phosphate + Orthophosphate + NAD+ <=> 3-Phospho-D-glyceroyl phosphate + NADH + H+ (R01061, EC 1.2.1.12). Catalysed by glyceraldehyde 3-phosphate dehydrogenase (phosphorylating): gapC (CE10_1615), gapA (CE10_2059).
- D-Glyceraldehyde 3-phosphate + D-Fructose 6-phosphate <=> D-Erythrose 4-phosphate + D-Xylulose 5-phosphate. D-Fructose 6-phosphate + D-Glyceraldehyde 3-phosphate <=> D-Erythrose 4-phosphate + D-Xylulose 5-phosphate (R01067, EC 2.2.1.1). Catalysed by transketolase: tktB (CE10_2839), tktA (CE10_3377).
- D-Glyceraldehyde 3-phosphate + Sedoheptulose 7-phosphate <=> D-Xylulose 5-phosphate + D-Ribose 5-phosphate. Sedoheptulose 7-phosphate + D-Glyceraldehyde 3-phosphate <=> D-Ribose 5-phosphate + D-Xylulose 5-phosphate (R01641, EC 2.2.1.1). Catalysed by transketolase: tktB, tktA.
- D-Ribose 5-phosphate <=> 5-Phospho-alpha-D-ribose 1-diphosphate. ATP + D-Ribose 5-phosphate <=> AMP + 5-Phospho-alpha-D-ribose 1-diphosphate (R01049, EC 2.7.6.1). Catalysed by ribose-phosphate pyrophosphokinase: prsA (CE10_1383).
- D-Ribose 5-phosphate <=> D-Ribulose 5-phosphate (R01056, EC 5.3.1.6). Catalysed by ribose 5-phosphate isomerase A: rpiA (CE10_3351); ribose 5-phosphate isomerase B: rpiB (CE10_4807).
- D-Glyceraldehyde 3-phosphate + Sedoheptulose 7-phosphate <=> D-Erythrose 4-phosphate + D-Fructose 6-phosphate. Sedoheptulose 7-phosphate + D-Glyceraldehyde 3-phosphate <=> D-Erythrose 4-phosphate + D-Fructose 6-phosphate (R08575, EC 2.2.1.2). Catalysed by transaldolase: talB (CE10_0007), talA (CE10_2838).
- D-Fructose 6-phosphate <=> D-Fructose 1,6-bisphosphate. D-Fructose 1,6-bisphosphate + H2O <=> D-Fructose 6-phosphate + Orthophosphate (R00762, EC 3.1.3.11). Catalysed by fructose-1,6-bisphosphatase II: yggF (CE10_3371), glpX (CE10_4593); fructose-1,6-bisphosphatase I: fbp (CE10_4976).
- 2-Oxoadipate <=> Glutaryl-CoA. 2-Oxoadipate + CoA + NAD+ <=> Glutaryl-CoA + CO2 + NADH + H+ (R01933, EC 1.2.1.-). Catalysed by dihydrolipoyl dehydrogenase: lpd; 2-oxoglutarate dehydrogenase E2 component (dihydrolipoamide succinyltransferase): sucB.
- Indole <=> L-Tryptophan. L-Serine + Indole <=> L-Tryptophan + H2O (R00674, EC 4.2.1.20). Catalysed by tryptophan synthase alpha chain: trpA; tryptophan synthase beta chain: trpB.
- S-Adenosyl-L-methionine <=> S-Adenosylmethioninamine. S-Adenosyl-L-methionine + H+ <=> S-Adenosylmethioninamine + CO2 (R00178, EC 4.1.1.50). Catalysed by S-adenosylmethionine decarboxylase: speD (CE10_0120).
- Shikimate <=> 3-Dehydroshikimate. Shikimate + NAD+ <=> 3-Dehydroshikimate + NADH + H+ (R06847, EC 1.1.1.282). Catalysed by quinate/shikimate dehydrogenase: ydiB.
- L-Arginine <=> L-Citrulline. L-Arginine + H2O <=> L-Citrulline + Ammonia (R00552, EC 3.5.3.6). Catalysed by arginine deiminase: CE10_4997.
- L-Arginine <=> Agmatine. L-Arginine <=> Agmatine + CO2 (R00566, EC 4.1.1.19). Catalysed by arginine decarboxylase: adiA (CE10_4833); arginine decarboxylase: speA (CE10_3381).
- Agmatine <=> Putrescine. Agmatine + H2O <=> Putrescine + Urea (R01157, EC 3.5.3.11). Catalysed by agmatinase: speB (CE10_3379).
- Prephenate <=> 3-(4-Hydroxyphenyl)pyruvate. Prephenate + NAD+ <=> 3-(4-Hydroxyphenyl)pyruvate + CO2 + NADH + H+ (R01728, EC 1.3.1.12). Catalysed by chorismate mutase / prephenate dehydrogenase: tyrA.
- Isocitrate <=> Oxalosuccinate. Isocitrate + NADP+ <=> Oxalosuccinate + NADPH + H+ (R01899, EC 1.1.1.42). Catalysed by isocitrate dehydrogenase: icdA (CE10_1241).
- Oxalosuccinate <=> 2-Oxoglutarate. Oxalosuccinate <=> 2-Oxoglutarate + CO2 (R00268, EC 1.1.1.42). Catalysed by isocitrate dehydrogenase: icdA.
- (S)-Malate <=> Oxaloacetate. (S)-Malate + Quinone <=> Oxaloacetate + Hydroquinone (R00361, EC 1.1.5.4). Catalysed by malate dehydrogenase (quinone): mqo (CE10_2584).
- (S)-Malate <=> Fumarate. (S)-Malate <=> Fumarate + H2O (R01082, EC 4.2.1.2). Catalysed by fumarate hydratase D: ydhZ (CE10_1949); fumarate hydratase, class I: CE10_0726, fumA (CE10_1884), fumB (CE10_4838); fumarate hydratase, class II: fumC (CE10_1883); fumarate hydratase E: yggD (CE10_3370).
- D-Glucose 1-phosphate <=> alpha-D-Glucose 6-phosphate (R00959, EC 5.4.2.2). Catalysed by phosphoglucomutase: pgm (CE10_0678).
- alpha-D-Glucose 6-phosphate <=> beta-D-Glucose 6-phosphate (R02739, EC 5.1.3.15, 5.3.1.9). Catalysed by glucose-6-phosphate 1-epimerase: yeaD (CE10_2060); glucose-6-phosphate isomerase: pgi (CE10_4740).
- beta-D-Glucose 6-phosphate <=> D-Glucono-1,5-lactone 6-phosphate. beta-D-Glucose 6-phosphate + NADP+ <=> D-Glucono-1,5-lactone 6-phosphate + NADPH + H+ (R02736, EC 1.1.1.363, 1.1.1.49). Catalysed by glucose-6-phosphate 1-dehydrogenase: zwf (CE10_2137).
- D-Glucono-1,5-lactone 6-phosphate <=> 6-Phospho-D-gluconate. D-Glucono-1,5-lactone 6-phosphate + H2O <=> 6-Phospho-D-gluconate (R02035, EC 3.1.1.31). Catalysed by 6-phosphogluconolactonase: pgl (CE10_0771).
- 6-Phospho-D-gluconate <=> D-Ribulose 5-phosphate. 6-Phospho-D-gluconate + NADP+ <=> D-Ribulose 5-phosphate + CO2 + NADPH + H+ (R01528, EC 1.1.1.44). Catalysed by 6-phosphogluconate dehydrogenase: gnd (CE10_2345).
- 6-Phospho-D-gluconate <=> D-Ribulose 5-phosphate. 6-Phospho-D-gluconate + NAD+ <=> D-Ribulose 5-phosphate + CO2 + NADH + H+ (R10221, EC 1.1.1.343). Catalysed by 6-phosphogluconate dehydrogenase: gnd.
- beta-D-Glucose 6-phosphate <=> D-Glucono-1,5-lactone 6-phosphate. beta-D-Glucose 6-phosphate + NAD+ <=> D-Glucono-1,5-lactone 6-phosphate + NADH + H+ (R10907, EC 1.1.1.363). Catalysed by glucose-6-phosphate 1-dehydrogenase: zwf.
- alpha-D-Glucose 6-phosphate <=> beta-D-Fructose 6-phosphate (R02740, EC 5.3.1.9). Catalysed by glucose-6-phosphate isomerase: pgi.
- alpha-D-Glucose 6-phosphate <=> D-Fructose 6-phosphate (R13199, EC 5.3.1.9). Catalysed by glucose-6-phosphate isomerase: pgi.
- D-Glucose 1-phosphate <=> D-Glucose 6-phosphate (R08639, EC 5.4.2.2). Catalysed by phosphoglucomutase: pgm.
- D-Glucose 6-phosphate <=> D-Glucose. ATP + D-Glucose <=> ADP + D-Glucose 6-phosphate (R00299, EC 2.7.1.2). Catalysed by glucokinase: glk (CE10_2766).
- D-Gluconic acid <=> 6-Phospho-D-gluconate. ATP + D-Gluconic acid <=> ADP + 6-Phospho-D-gluconate (R01737, EC 2.7.1.12). Catalysed by gluconokinase: gntK (CE10_3960), idnK (CE10_5014).
- D-Glucose <=> D-Glucono-1,5-lactone. D-Glucose + Ubiquinone <=> D-Glucono-1,5-lactone + Ubiquinol (R06620, EC 1.1.5.2). Catalysed by quinoprotein glucose dehydrogenase: gcd (CE10_0124).
- D-Glucose 6-phosphate <=> D-Fructose 6-phosphate (R00771, EC 5.3.1.9). Catalysed by glucose-6-phosphate isomerase: pgi.
- 1D-myo-Inositol 3-phosphate <=> myo-Inositol. 1D-myo-Inositol 3-phosphate + H2O <=> myo-Inositol + Orthophosphate (R01187, EC 3.1.3.25). Catalysed by myo-inositol-1(or 4)-monophosphatase: suhB (CE10_2964).
- Starch <=> D-Glucose 1-phosphate. Starch + Orthophosphate <=> Amylose + D-Glucose 1-phosphate (R02111, EC 2.4.1.1). Catalysed by glycogen phosphorylase: malP (CE10_3938), glgP (CE10_3950); 4-alpha-glucanotransferase: malQ (CE10_3937).
- Starch <=> Maltose + Dextrin. Starch <=> Dextrin + Maltose (R02112, EC 3.2.1.1). Catalysed by alpha-amylase: amyA (CE10_2212), malS (CE10_4125).
- Maltodextrin <=> Maltose. Maltodextrin + H2O <=> Maltose (R11262, EC 3.2.1.1). Catalysed by alpha-amylase: amyA, malS.
- alpha,alpha-Trehalose <=> D-Glucose. alpha,alpha-Trehalose + H2O <=> 2 D-Glucose (R00010, EC 3.2.1.28). Catalysed by alpha,alpha-trehalase: treA (CE10_1374), treF (CE10_4063).
- L-Homoserine <=> O-Succinyl-L-homoserine. Succinyl-CoA + L-Homoserine <=> CoA + O-Succinyl-L-homoserine (R01777, EC 2.3.1.46). Catalysed by homoserine O-succinyltransferase/O-acetyltransferase: metA (CE10_4693).
- O-Succinyl-L-homoserine <=> Succinate + L-Cystathionine. O-Succinyl-L-homoserine + L-Cysteine <=> L-Cystathionine + Succinate (R03260, EC 2.5.1.48). Catalysed by cystathionine gamma-synthase: metB (CE10_4609).
- Succinate <=> Succinyl-CoA. ATP + Succinate + CoA <=> ADP + Orthophosphate + Succinyl-CoA (R00405, EC 6.2.1.5). Catalysed by succinyl-CoA synthetase alpha subunit: sucD (CE10_0716); succinyl-CoA synthetase beta subunit: sucC (CE10_0715).
- Succinate <=> Fumarate. Quinone + Succinate <=> Hydroquinone + Fumarate (R02164, EC 1.3.5.1). Catalysed by succinate dehydrogenase flavoprotein subunit: sdhA (CE10_0711); succinate dehydrogenase iron-sulfur subunit: sdhB (CE10_0712); succinate dehydrogenase cytochrome b subunit: sdhC (CE10_0709); succinate dehydrogenase membrane anchor subunit: sdhD (CE10_0710); succinate dehydrogenase flavoprotein subunit: frdA (CE10_4895); succinate dehydrogenase iron-sulfur subunit: frdB (CE10_4894); succinate dehydrogenase subunit C: frdC (CE10_4893); succinate dehydrogenase subunit D: frdD (CE10_4892).
- L-Threonine <=> Glycine. L-Threonine <=> Glycine + Acetaldehyde (R00751, EC 4.1.2.48). Catalysed by threonine aldolase: ltaE (CE10_0894).
- L-Threonine <=> 2-Oxobutanoate. L-Threonine <=> 2-Oxobutanoate + Ammonia (R00996, EC 4.3.1.19). Catalysed by threonine dehydratase: tdcB, ilvA.
- Fe-coproporphyrin III <=> Coproporphyrin III. Fe-coproporphyrin III + 2 H+ <=> Coproporphyrin III + Fe2+ (R11329, EC 4.99.1.9). Catalysed by protoporphyrin/coproporphyrin ferrochelatase: hemH.
- Aminofructose 6-phosphate <=> Iminoerythrose 4-phosphate. Aminofructose 6-phosphate + D-Ribose 5-phosphate <=> Iminoerythrose 4-phosphate + Sedoheptulose 7-phosphate (R06590, EC 2.2.1.1). Catalysed by transketolase: tktB, tktA.
- AMP <=> ADP. ATP + AMP <=> 2 ADP (R00127, EC 2.7.4.3). Catalysed by adenylate kinase: adk (CE10_0446).
- IMP <=> 1-(5'-Phosphoribosyl)-5-formamido-4-imidazolecarboxamide. IMP + H2O <=> 1-(5'-Phosphoribosyl)-5-formamido-4-imidazolecarboxamide (R01127, EC 3.5.4.10). Catalysed by phosphoribosylaminoimidazolecarboxamide formyltransferase / IMP cyclohydrolase: purH (CE10_4687).
- IMP <=> Xanthosine 5'-phosphate. IMP + NAD+ + H2O <=> Xanthosine 5'-phosphate + NADH + H+ (R01130, EC 1.1.1.205). Catalysed by IMP dehydrogenase: guaB (CE10_2935).
- Xanthosine 5'-phosphate <=> Xanthine. Xanthosine 5'-phosphate + Diphosphate <=> Xanthine + 5-Phospho-alpha-D-ribose 1-diphosphate (R02142, EC 2.4.2.22, 2.4.2.8). Catalysed by hypoxanthine phosphoribosyltransferase: hpt (CE10_0125); xanthine phosphoribosyltransferase: gpt (CE10_0239).
- Xanthosine 5'-phosphate <=> Xanthosine. Xanthosine 5'-phosphate + H2O <=> Xanthosine + Orthophosphate (R02719, EC 3.1.3.5). Catalysed by 5'-nucleotidase: nagD (CE10_0663); 5'/3'-nucleotidase: surE (CE10_3169); 5'-nucleotidase / UDP-sugar diphosphatase: ushA (CE10_0452).
- Xanthosine <=> Xanthine. Xanthosine + Orthophosphate <=> Xanthine + alpha-D-Ribose 1-phosphate (R02297, EC 2.4.2.1). Catalysed by purine-nucleoside phosphorylase: xapA (CE10_2788); purine-nucleoside phosphorylase: deoD (CE10_5189); purine/pyrimidine-nucleoside phosphorylase: yaiE (CE10_0354).
- L-Asparagine <=> L-Aspartate. ATP + L-Aspartate + Ammonia <=> AMP + Diphosphate + L-Asparagine (R00483, EC 6.3.1.1). Catalysed by aspartate--ammonia ligase: asnA (CE10_4389).
- L-Asparagine <=> L-Aspartate. L-Asparagine + H2O <=> L-Aspartate + Ammonia (R00485, EC 3.5.1.1). Catalysed by L-asparaginase: ansA (CE10_2047), ansB (CE10_3404); L-asparaginase / beta-aspartyl-peptidase: iaaA (CE10_0849).
- Sulfate <=> Adenylyl sulfate. ATP + Sulfate <=> Diphosphate + Adenylyl sulfate (R00529, EC 2.7.7.4). Catalysed by sulfate adenylyltransferase subunit 1: cysN (CE10_3176); sulfate adenylyltransferase subunit 2: cysD (CE10_3177).
- L-Asparagine <=> L-Aspartate. ATP + L-Aspartate + L-Glutamine + H2O <=> AMP + Diphosphate + L-Asparagine + L-Glutamate (R00578, EC 6.3.5.4). Catalysed by asparagine synthase (glutamine-hydrolysing): asnB (CE10_0662).
- N-Acetylornithine <=> L-Ornithine. N-Acetylornithine + H2O <=> Acetate + L-Ornithine (R00669, EC 3.5.1.16). Catalysed by acetylornithine deacetylase: argE (CE10_4631).
- Ethanol <=> Acetaldehyde. Ethanol + NADP+ <=> Acetaldehyde + NADPH + H+ (R00746, EC 1.1.1.2). Catalysed by alcohol/geraniol dehydrogenase (NADP+): yjgB (CE10_5015); alcohol dehydrogenase (NADP+): yahK (CE10_0294).
- Ethanol <=> Acetaldehyde. Ethanol + NAD+ <=> Acetaldehyde + NADH + H+ (R00754, EC 1.1.1.1). Catalysed by S-(hydroxymethyl)glutathione dehydrogenase / alcohol dehydrogenase: frmA (CE10_0324); alcohol dehydrogenase: eutG (CE10_2827); acetaldehyde dehydrogenase / alcohol dehydrogenase: adhE (CE10_1418); alcohol dehydrogenase, propanol-preferring: adhP (CE10_1667); alcohol dehydrogenase: yiaY (CE10_4149).
- 5-Phosphoribosylamine <=> 5-Phospho-alpha-D-ribose 1-diphosphate. 5-Phosphoribosylamine + Diphosphate + L-Glutamate <=> L-Glutamine + 5-Phospho-alpha-D-ribose 1-diphosphate + H2O (R01072, EC 2.4.2.14). Catalysed by amidophosphoribosyltransferase: purF (CE10_2697).
- L-Leucine <=> 4-Methyl-2-oxopentanoate. L-Leucine + 2-Oxoglutarate <=> 4-Methyl-2-oxopentanoate + L-Glutamate (R01090, EC 2.6.1.42). Catalysed by branched-chain amino acid aminotransferase: ilvE.
- Phenyllactate <=> Phenylpyruvate. Phenyllactate + NAD+ <=> Phenylpyruvate + NADH + H+ (R01370, EC 1.1.1.237). Catalysed by hydroxycarboxylate dehydrogenase B: ybiC (CE10_0822).
- Phenyllactate <=> Phenylpyruvate. Phenyllactate + NADP+ <=> Phenylpyruvate + NADPH + H+ (R01371, EC 1.1.1.237). Catalysed by hydroxycarboxylate dehydrogenase B: ybiC.
- alpha-D-Glucose <=> beta-D-Glucose (R01602, EC 5.1.3.3). Catalysed by aldose 1-epimerase: galM (CE10_0760), yihR (CE10_4543).
- beta-D-Glucose <=> beta-D-Glucose 6-phosphate. ATP + beta-D-Glucose <=> ADP + beta-D-Glucose 6-phosphate (R01600, EC 2.7.1.2). Catalysed by glucokinase: glk.
- Apo-[acyl-carrier protein] <=> Acyl-carrier protein. CoA + Apo-[acyl-carrier protein] <=> Adenosine 3',5'-bisphosphate + Acyl-carrier protein (R01625, EC 2.7.8.7). Catalysed by holo-[acyl-carrier protein] synthase: acpS (CE10_2996); enterobactin synthetase component D / holo-[acyl-carrier protein] synthase: entD.
- alpha-D-Glucose <=> alpha-D-Glucose 6-phosphate. ATP + alpha-D-Glucose <=> ADP + alpha-D-Glucose 6-phosphate (R01786, EC 2.7.1.2). Catalysed by glucokinase: glk.
- (S)-3-Hydroxybutanoyl-CoA <=> Acetoacetyl-CoA. (S)-3-Hydroxybutanoyl-CoA + NAD+ <=> Acetoacetyl-CoA + NADH + H+ (R01975, EC 1.1.1.35). Catalysed by 3-hydroxyacyl-CoA dehydrogenase / enoyl-CoA hydratase / 3-hydroxybutyryl-CoA epimerase: fadJ (CE10_2727); 3-hydroxyacyl-CoA dehydrogenase / enoyl-CoA hydratase / 3-hydroxybutyryl-CoA epimerase / enoyl-CoA isomerase: fadB (CE10_4505).
- N-Acetylornithine <=> N-Acetyl-L-glutamate 5-semialdehyde. N-Acetylornithine + 2-Oxoglutarate <=> N-Acetyl-L-glutamate 5-semialdehyde + L-Glutamate (R02283, EC 2.6.1.11). Catalysed by acetylornithine/N-succinyldiaminopimelate aminotransferase: argD (CE10_3881).
- Bilirubin beta-diglucuronide <=> D-Urobilinogen. Bilirubin beta-diglucuronide + 2 H2O + 3 Reduced acceptor <=> D-Urobilinogen + 2 D-Glucuronate + 3 Acceptor (R04979, EC 3.2.1.31). Catalysed by beta-glucuronidase: uidA (CE10_1889).
- Prunasin <=> Mandelonitrile. Prunasin + H2O <=> Mandelonitrile + D-Glucose (R02558, EC 3.2.1.21). Catalysed by beta-glucosidase: bglX.
- Prunasin <=> Amygdalin. Prunasin + D-Glucose <=> Amygdalin + H2O (R02985, EC 3.2.1.21). Catalysed by beta-glucosidase: bglX.
- (S)-3-Hydroxybutanoyl-CoA <=> Crotonoyl-CoA. (S)-3-Hydroxybutanoyl-CoA <=> Crotonoyl-CoA + H2O (R03026, EC 4.2.1.150, 4.2.1.17). Catalysed by short-chain-enoyl-CoA hydratase: CE10_4946; 3-hydroxyacyl-CoA dehydrogenase / enoyl-CoA hydratase / 3-hydroxybutyryl-CoA epimerase: fadJ; 3-hydroxyacyl-CoA dehydrogenase / enoyl-CoA hydratase / 3-hydroxybutyryl-CoA epimerase / enoyl-CoA isomerase: fadB.
- (R)-3-(4-Hydroxyphenyl)lactate <=> 3-(4-Hydroxyphenyl)pyruvate. (R)-3-(4-Hydroxyphenyl)lactate + NAD+ <=> 3-(4-Hydroxyphenyl)pyruvate + NADH + H+ (R03337, EC 1.1.1.237). Catalysed by hydroxycarboxylate dehydrogenase B: ybiC.
- (R)-3-(4-Hydroxyphenyl)lactate <=> 3-(4-Hydroxyphenyl)pyruvate. (R)-3-(4-Hydroxyphenyl)lactate + NADP+ <=> 3-(4-Hydroxyphenyl)pyruvate + NADPH + H+ (R03339, EC 1.1.1.237). Catalysed by hydroxycarboxylate dehydrogenase B: ybiC.
- 5-Phosphoribosylamine <=> 5'-Phosphoribosylglycinamide. ATP + 5-Phosphoribosylamine + Glycine <=> ADP + Orthophosphate + 5'-Phosphoribosylglycinamide (R04144, EC 6.3.4.13). Catalysed by phosphoribosylamine---glycine ligase: purD (CE10_4686).
- 5'-Phosphoribosylglycinamide <=> 5'-Phosphoribosyl-N-formylglycinamide. 10-Formyltetrahydrofolate + 5'-Phosphoribosylglycinamide <=> Tetrahydrofolate + 5'-Phosphoribosyl-N-formylglycinamide (R04325, EC 2.1.2.2). Catalysed by phosphoribosylglycinamide formyltransferase 1: purN (CE10_2876).
- 5'-Phosphoribosyl-N-formylglycinamide <=> 2-(Formamido)-N1-(5'-phosphoribosyl)acetamidine. ATP + 5'-Phosphoribosyl-N-formylglycinamide + L-Glutamine + H2O <=> ADP + Orthophosphate + 2-(Formamido)-N1-(5'-phosphoribosyl)acetamidine + L-Glutamate (R04463, EC 6.3.5.3). Catalysed by phosphoribosylformylglycinamidine synthase: purL (CE10_2990).
- 2-(Formamido)-N1-(5'-phosphoribosyl)acetamidine <=> Aminoimidazole ribotide. ATP + 2-(Formamido)-N1-(5'-phosphoribosyl)acetamidine <=> ADP + Orthophosphate + Aminoimidazole ribotide (R04208, EC 6.3.3.1). Catalysed by phosphoribosylformylglycinamidine cyclo-ligase: purM (CE10_2875).
- Aminoimidazole ribotide <=> 5-Carboxyamino-1-(5-phospho-D-ribosyl)imidazole. ATP + Aminoimidazole ribotide + HCO3- <=> ADP + Orthophosphate + 5-Carboxyamino-1-(5-phospho-D-ribosyl)imidazole (R07404, EC 6.3.4.18). Catalysed by 5-(carboxyamino)imidazole ribonucleotide synthase: purK (CE10_0496).
- 5-Carboxyamino-1-(5-phospho-D-ribosyl)imidazole <=> 1-(5-Phospho-D-ribosyl)-5-amino-4-imidazolecarboxylate (R07405, EC 5.4.99.18). Catalysed by 5-(carboxyamino)imidazole ribonucleotide mutase: purE (CE10_0497).
- 1-(5-Phospho-D-ribosyl)-5-amino-4-imidazolecarboxylate <=> 1-(5'-Phosphoribosyl)-5-amino-4-(N-succinocarboxamide)-imidazole. ATP + 1-(5-Phospho-D-ribosyl)-5-amino-4-imidazolecarboxylate + L-Aspartate <=> ADP + Orthophosphate + 1-(5'-Phosphoribosyl)-5-amino-4-(N-succinocarboxamide)-imidazole (R04591, EC 6.3.2.6). Catalysed by phosphoribosylaminoimidazole-succinocarboxamide synthase: purC (CE10_2851).
- 1-(5'-Phosphoribosyl)-5-amino-4-(N-succinocarboxamide)-imidazole <=> 1-(5'-Phosphoribosyl)-5-amino-4-imidazolecarboxamide. 1-(5'-Phosphoribosyl)-5-amino-4-(N-succinocarboxamide)-imidazole <=> Fumarate + 1-(5'-Phosphoribosyl)-5-amino-4-imidazolecarboxamide (R04559, EC 4.3.2.2). Catalysed by adenylosuccinate lyase: purB (CE10_1233).
- 1-(5'-Phosphoribosyl)-5-amino-4-imidazolecarboxamide <=> 1-(5'-Phosphoribosyl)-5-formamido-4-imidazolecarboxamide. 10-Formyltetrahydrofolate + 1-(5'-Phosphoribosyl)-5-amino-4-imidazolecarboxamide <=> Tetrahydrofolate + 1-(5'-Phosphoribosyl)-5-formamido-4-imidazolecarboxamide (R04560, EC 2.1.2.3). Catalysed by phosphoribosylaminoimidazolecarboxamide formyltransferase / IMP cyclohydrolase: purH.
- 5'-Phosphoribosylglycinamide <=> 5'-Phosphoribosyl-N-formylglycinamide. Formate + ATP + 5'-Phosphoribosylglycinamide <=> ADP + Orthophosphate + 5'-Phosphoribosyl-N-formylglycinamide (R06974, EC 6.3.1.21). Catalysed by phosphoribosylglycinamide formyltransferase 2: purT (CE10_2134).
- (2S,3S)-3-Hydroxy-2-methylbutanoyl-CoA <=> 2-Methylacetoacetyl-CoA. (2S,3S)-3-Hydroxy-2-methylbutanoyl-CoA + NAD+ <=> 2-Methylacetoacetyl-CoA + NADH + H+ (R04203, EC 1.1.1.35). Catalysed by 3-hydroxyacyl-CoA dehydrogenase / enoyl-CoA hydratase / 3-hydroxybutyryl-CoA epimerase: fadJ; 3-hydroxyacyl-CoA dehydrogenase / enoyl-CoA hydratase / 3-hydroxybutyryl-CoA epimerase / enoyl-CoA isomerase: fadB.
- (2S,3S)-3-Hydroxy-2-methylbutanoyl-CoA <=> 2-Methylbut-2-enoyl-CoA. (2S,3S)-3-Hydroxy-2-methylbutanoyl-CoA <=> 2-Methylbut-2-enoyl-CoA + H2O (R04204, EC 4.2.1.17). Catalysed by 3-hydroxyacyl-CoA dehydrogenase / enoyl-CoA hydratase / 3-hydroxybutyryl-CoA epimerase: fadJ; 3-hydroxyacyl-CoA dehydrogenase / enoyl-CoA hydratase / 3-hydroxybutyryl-CoA epimerase / enoyl-CoA isomerase: fadB.
- 2-Octaprenyl-6-methoxy-1,4-benzoquinone <=> 2-Octaprenyl-3-methyl-6-methoxy-1,4-benzoquinone. 2-Octaprenyl-6-methoxy-1,4-benzoquinone + S-Adenosyl-L-methionine <=> 2-Octaprenyl-3-methyl-6-methoxy-1,4-benzoquinone + S-Adenosyl-L-homocysteine (R04990). Catalysed by demethylmenaquinone methyltransferase / 2-methoxy-6-polyprenyl-1,4-benzoquinol methylase: ubiE.
- 2-Octaprenyl-3-methyl-5-hydroxy-6-methoxy-1,4-benzoquinone <=> Ubiquinone-8. 2-Octaprenyl-3-methyl-5-hydroxy-6-methoxy-1,4-benzoquinone + S-Adenosyl-L-methionine <=> Ubiquinone-8 + S-Adenosyl-L-homocysteine (R05614, EC 2.1.1.64). Catalysed by 2-polyprenyl-6-hydroxyphenyl methylase / 3-demethylubiquinone-9 3-methyltransferase: ubiG.
- UDP-glucose <=> D-Glucose 1-phosphate. UTP + D-Glucose 1-phosphate <=> Diphosphate + UDP-glucose (R00289, EC 2.7.7.9). Catalysed by UTP--glucose-1-phosphate uridylyltransferase: galU (CE10_1413), galF (CE10_2359).
- D-Fructose <=> D-Fructose 6-phosphate. ATP + D-Fructose <=> ADP + D-Fructose 6-phosphate (R00760, EC 2.7.1.4). Catalysed by fructokinase: mak (CE10_0357), scrK (CE10_3195), CE10_4216.
- Sucrose <=> D-Fructose. Sucrose + H2O <=> D-Fructose + D-Glucose (R00801, EC 3.2.1.20, 3.2.1.26). Catalysed by alpha-glucosidase: malZ (CE10_0365); beta-fructofuranosidase: scrB (CE10_3198).
- UDP-glucose <=> alpha,alpha'-Trehalose 6-phosphate. UDP-glucose + alpha-D-Glucose 6-phosphate <=> UDP + alpha,alpha'-Trehalose 6-phosphate (R02737, EC 2.4.1.15). Catalysed by trehalose 6-phosphate synthase: otsA (CE10_2179).
- alpha,alpha'-Trehalose 6-phosphate <=> alpha,alpha-Trehalose. alpha,alpha'-Trehalose 6-phosphate + H2O <=> alpha,alpha-Trehalose + Orthophosphate (R02778, EC 3.1.3.12). Catalysed by trehalose 6-phosphate phosphatase: otsB (CE10_2180).
- Enzyme N6-(dihydrolipoyl)lysine + NAD+ <=> Enzyme N6-(lipoyl)lysine + NADH + H+ (R07618, EC 1.8.1.4). Catalysed by dihydrolipoyl dehydrogenase: lpd.
- Sinigrin-6-phosphate + H2O <=> Allyl isothiocyanate + Sulfate + D-Glucose 6-phosphate (R13792, EC 3.2.1.86). Catalysed by 6-phospho-beta-glucosidase: celA (CE10_1762), ascB (CE10_3139), bglA (CE10_3340).

## Other genes on the map
- glpE (CE10_3945): thiosulfate:cyanide sulfurtransferase (rhodanese) [K02439; EC 2.8.1.1]
- plsX (CE10_1170): putative phosphate acyltransferase [K03621; EC 2.3.1.274]
- yhbT (CE10_3687): putative lipid carrier protein, COG3154 family [K24843]

## Modules complete in this genome
- Valine/isoleucine biosynthesis, pyruvate => valine / 2-oxobutanoate => isoleucine (M00019)
- Cysteine biosynthesis, serine => cysteine (M00021)
- Shikimate pathway, phosphoenolpyruvate + erythrose-4P => chorismate (M00022)
- Tryptophan biosynthesis, chorismate => tryptophan (M00023)
- Phenylalanine biosynthesis, chorismate => phenylpyruvate => phenylalanine (M00024)
- Riboflavin biosynthesis, plants and bacteria, GTP => riboflavin/FMN/FAD (M00125)
- C10-C20 isoprenoid biosynthesis, bacteria (M00364)
- Histidine biosynthesis, PRPP => histidine (M00026)
- Glyoxylate cycle (M00012)
- Menaquinone biosynthesis, chorismate (+ polyprenyl-PP) => menaquinol (M00116)
- Ubiquinone biosynthesis, prokaryotes, chorismate (+ polyprenyl-PP) => ubiquinol (M00117)
- Pantothenate biosynthesis, valine/L-aspartate => pantothenate (M00119)
- Threonine biosynthesis, aspartate => homoserine => threonine (M00018)
- Heme biosynthesis, plants and bacteria, glutamate => heme (M00121)
- C5 isoprenoid biosynthesis, non-mevalonate pathway (M00096)
- Leucine biosynthesis, 2-oxoisovalerate => 2-oxoisocaproate (M00432)
- Siroheme biosynthesis, glutamyl-tRNA => siroheme (M00846)
- dTDP-L-Rha biosynthesis, Glc-1P => dTDP-L-Rha (M00793)
- Aerobactin biosynthesis, lysine => aerobactin (M00918)
- Ubiquinone biosynthesis, O2-independent, prokaryotes, chorismate (+ polyprenyl-PP) => ubiquinol (M00989)
